De Novo Triacylglycerol Biosynthesis TG(18:0/24:1(15Z)/14:1(9Z)) (PW134868)

Organism: Mus musculus
Category: Metabolic
Propagated by homology from PW019435

Description:
A triglyceride (TG, triacylglycerol, TAG, or triacylglyceride) is an ester derived from glycerol and three fatty acids. Triglycerides are the main constituents of body fat in humans and other animals, as well as vegetable fat. They are also present in the blood to enable the bidirectional transference of adipose fat and blood glucose from the liver, and are a major component of human skin oils. (Wikipedia) De novo biosynthesis of triglycerides is also known as the phosphatidic acid pathway, and it is mainly associated with the liver and adipose tissue. All membrane-localized enzymes are coloured dark green in the image. First, dihydroxyacetone phosphate (or glycerone phosphate) from glycolysis is used by the cytosolic enzyme glycerol-3-phosphate dehydrogenase [NAD(+)] to synthesize sn-glycerol 3-phosphate. Second, the mitochondrial outer membrane enzyme glycerol-3-phosphate acyltransferase esterifies an acyl-group to the sn-1 position of sn-glycerol 3-phosphate to form 1-acyl-sn-glycerol 3-phosphate (lysophosphatidic acid or LPA). The next three steps are localized to the endoplasmic reticulum membrane. The enzyme 1-acyl-sn-glycerol-3-phosphate acyltransferase converts LPA into phosphatidic acid (1,2-diacyl-sn-glycerol 3-phosphate) by esterifying an acyl-group to the sn-2 position of the glycerol backbone. Next, magnesium-dependent phosphatidate phosphatase catalyzes the conversion of phosphatidic acid into diacylglycerol. Last, the enzyme diacylglycerol O-acyltransferase synthesizes triacylglycerol from diacylglycerol and a fatty acyl-CoA.

Proteins:
Glycerol-3-phosphate dehydrogenase [NAD(+)], cytoplasmic (Gpd1, P13707)

Metabolites:
Coenzyme A; DG(18:0/24:1(15Z)/0:0); Dihydroxyacetone phosphate; Glycerol 3-phosphate; Hydrogen Ion; LysoPA(18:0/0:0); Myristoleoyl-CoA; NAD; NADH; Nervonoyl-CoA; PA(18:0/24:1(15Z)); Phosphate; Stearoyl-CoA; TG(18:0/24:1(15Z)/14:1(9Z)); Water

Reactions among these elements:
1. Dihydroxyacetone phosphate + NADH => Glycerol 3-phosphate + NAD; catalysed by Glycerol-3-phosphate dehydrogenase [NAD(+)], cytoplasmic (Gpd1)
2. Stearoyl-CoA + Glycerol 3-phosphate => Coenzyme A + LysoPA(18:0/0:0); catalysed by Glycerol-3-phosphate acyltransferase (Gpam), glycerol-3-phosphate acyltransferase
3. LysoPA(18:0/0:0) + Nervonoyl-CoA => Coenzyme A + PA(18:0/24:1(15Z)); catalysed by 1-Acyl-sn-glycerol-3-phosphate acyltransferase (Agpat2)
4. PA(18:0/24:1(15Z)) + Water => DG(18:0/24:1(15Z)/0:0) + Phosphate; catalysed by Phosphatidate phosphatase (Lpin1)
5. DG(18:0/24:1(15Z)/0:0) + Myristoleoyl-CoA => TG(18:0/24:1(15Z)/14:1(9Z)) + Coenzyme A; catalysed by Diacylglycerol O-acyltransferase